One subsystem of AGORA 1.03 Bacillus endophyticus 2102, a genome-scale metabolic model of Bacillus endophyticus 2102: 11 reactions and 13 genes.

- 5-amino-1-(5-phospho-D-ribosyl)imidazole + H2O => 4-Amino-5-hydroxymethyl-2-methylpyrimidine + glycolaldehyde + 0.5 O2 + phosphate in the cytosol. 4-amino-5-hydroxymethyl-2-methylpyrimidine synthetase, encoded by g.25385.CDS.4697.
- 4-Amino-5-hydroxymethyl-2-methylpyrimidine + ATP => 4-Amino-2-methyl-5-phosphomethylpyrimidine + ADP + H+ in the cytosol. hydroxymethylpyrimidine kinase (ATP) (EC 2.7.1.49), encoded by 1196029.3.peg.2890 or 1196029.3.peg.4262.
- 4-Amino-2-methyl-5-phosphomethylpyrimidine + ATP => 2-Methyl-4-amino-5-hydroxymethylpyrimidine diphosphate + ADP in the cytosol. phosphomethylpyrimidine kinase (EC 2.7.4.7), encoded by 1196029.3.peg.2890 or 1196029.3.peg.4262.
- 2-Methyl-4-amino-5-hydroxymethylpyrimidine diphosphate + 4-Methyl-5-(2-phosphoethyl)-thiazole + H+ => Diphosphate + Thiamin monophosphate in the cytosol. thiamine-phosphate diphosphorylase (EC 2.5.1.3), encoded by 1196029.3.peg.2892 or 1196029.3.peg.3447.
- 5-amino-1-(5-phospho-D-ribosyl)imidazole + H2O + NAD+ => 4-Amino-2-methyl-5-phosphomethylpyrimidine + 2 Formate + 3 H+ + NADH in the cytosol. 4-amino-2-methyl-5-phosphomethylpyrimidine synthetase, encoded by 1196029.3.peg.4252.
- Glycine + O2 => Hydrogen peroxide + Iminoglycine in the cytosol. Glycine oxidase, encoded by g.25385.CDS.3862.
- Glycine + H2O + O2 => glyoxylate + Hydrogen peroxide + Ammonium in the cytosol. GLYO1, encoded by g.25385.CDS.3862.
- ATP + L-cysteine + 1-deoxy-D-xylulose 5-phosphate + L-tyrosine => 4-Hydroxy-benzyl alcohol + 4-Methyl-5-(2-phosphoethyl)-thiazole + L-alanine + AMP + CO2 + H2O + H+ + Diphosphate in the cytosol. thiazole phosphate synthesis, encoded by 1196029.3.peg.3444.
- ATP + Thiamin => AMP + H+ + Thiamine diphosphate in the cytosol. Thiamin Pyrophosphokinase (Ec 2.7.6.2), encoded by g.25385.CDS.1680.
- H2O + Thiamin => 4-Amino-5-hydroxymethyl-2-methylpyrimidine + 4-Methyl-5-(2-hydroxyethyl)-thiazole + H+ in the cytosol. thiaminase (EC 3.5.99.2), encoded by (g.25385.CDS.2834 or g.25385.CDS.4105) or g.25385.CDS.42.
- 4-Methyl-5-(2-hydroxyethyl)-thiazole + ATP => 4-Methyl-5-(2-phosphoethyl)-thiazole + ADP + H+ in the cytosol. hydroxyethylthiazole kinase (EC 2.7.1.50), encoded by g.25385.CDS.2887.

Genes: g.25385.CDS.4697, 1196029.3.peg.4252, g.25385.CDS.3862, g.25385.CDS.2887, 1196029.3.peg.2890, 1196029.3.peg.4262, 1196029.3.peg.3444, g.25385.CDS.1680, g.25385.CDS.2834, g.25385.CDS.4105, g.25385.CDS.42, 1196029.3.peg.2892, 1196029.3.peg.3447

Subsystem: Thiamine metabolism